AAA028G02_SEED_model (joshamilton/Hamilton_acI_2017): Phenylalanine metabolism
Organism: an organism or community that the file does not name
3 reactions and 3 genes.
The model file names no subsystems; reactions are grouped by the subsystem or pathway that their identifiers have in BiGG, VMH, KEGG or MetaCyc, so a group may be only a fragment of its pathway.

reaction | equation | compartment | EC | gene rule | PMID
L-Phenylalanine carboxy-lyase | H+ + L-Phenylalanine => Phenethylamine + CO2 | cytosol_0 | 4.1.1.53 | AAA028G02_CDS_1846 | -
4-hydroxy-2-oxopentanoate pyruvate-lyase | Pyruvate + Acetaldehyde <=> 4-Hydroxy-2-oxovalerate | cytosol_0 | 4.1.3.39 | AAA028G02_CDS_1354 | -
L-Phenylalanine:2-oxoglutarate aminotransferase | L-Phenylalanine + 2-Oxoglutarate <=> Phenylpyruvate + L-Glutamate | cytosol_0 | 2.6.1.58 | AAA028G02_CDS_2419 and unknown gene | -